One subsystem of Micromonas_commoda_SEED_model (dengxiao01/model_contorl), a genome-scale metabolic model of Micromonas commoda: 46 reactions and 23 genes.
The model file names no subsystems; reactions are grouped by the subsystem or pathway that their identifiers have in BiGG, VMH, KEGG or MetaCyc, so a group may be only a fragment of its pathway.

- ATP + AMP + H+ <-> 2 ADP in the cytosol_0. ATP:AMP phosphotransferase (EC 2.7.4.3), encoded by 91735 or 100607 or 86671 or 72851 or 108164.
- ATP + AMP + H+ <-> 2 ADP in the stroma_0. ATP:AMP phosphotransferase (EC 2.7.4.3), encoded by 91735 or 100607 or 86671 or 72851 or 108164.
- ATP + AMP + H+ <-> 2 ADP in the mitochondria_0. ATP:AMP phosphotransferase (EC 2.7.4.3), encoded by 91735 or 100607 or 86671 or 72851 or 108164.
- ATP + AMP + H+ <-> 2 ADP in the nucleus_0. ATP:AMP phosphotransferase (EC 2.7.4.3), encoded by 91735 or 100607 or 86671 or 72851 or 108164.
- H2O + 2 H+ + Urea -> CO2 + 2 NH3 in the cytosol_0. Urea amidohydrolase (EC 3.5.1.5), encoded by 85922.
- ATP + Adenosine -> ADP + AMP + H+ in the cytosol_0. ATP:adenosine 5'-phosphotransferase (EC 2.7.1.20, 2.7.1.74), encoded by 59820.
- ATP + GDP <-> ADP + GTP in the cytosol_0. ATP GDP phosphotransferase (EC 2.7.4.6), encoded by 98189 or 88956.
- ATP + GDP <-> ADP + GTP in the stroma_0. ATP GDP phosphotransferase d0 (EC 2.7.4.6), encoded by 98189 or 88956.
- ATP + GDP <-> ADP + GTP in the mitochondria_0. ATP GDP phosphotransferase m0 (EC 2.7.4.6), encoded by 98189 or 88956.
- ATP + GDP <-> ADP + GTP in the nucleus_0. ATP GDP phosphotransferase n0 (EC 2.7.4.6), encoded by 98189 or 88956.
- ATP + GDP <-> ADP + GTP in the peroxisome_0. ATP GDP phosphotransferase x0 (EC 2.7.4.6), encoded by 98189 or 88956.
- H2O + L-Glutamine + PRPP -> PPi + L-Glutamate + H+ + 5-Phosphoribosylamine in the stroma_0. 5 phosphoribosylamine diphosphate phospho alpha D ribosyltransferase glutamate amidating d0 (EC 2.4.2.14), encoded by 109142.
- ATP + Glycine + 5-Phosphoribosylamine -> ADP + Phosphate + H+ + GAR in the stroma_0. 5-Phospho-D-ribosylamine:glycine ligase (ADP-forming) (EC 6.3.4.13), encoded by 106946.
- 10-Formyltetrahydrofolate + GAR -> H+ + Tetrahydrofolate + N-Formyl-GAR in the stroma_0. 10 Formyltetrahydrofolate 5 phosphoribosylglycinamide formyltransferase d0 (EC 2.1.2.2), encoded by 55714.
- H2O + ATP + L-Glutamine + N-Formyl-GAR -> ADP + Phosphate + L-Glutamate + H+ + 5'-Phosphoribosylformylglycinamidine in the stroma_0. 5 Phosphoribosylformylglycinamide L glutamine amido ligase ADP forming d0 (EC 6.3.5.3), encoded by 97720 or 97720.
- ATP + 5'-Phosphoribosylformylglycinamidine -> ADP + Phosphate + H+ + AIR in the stroma_0. 2 Formamido N1 5 phosphoribosylacetamidine cyclo ligase ADP forming d0 (EC 6.3.3.1), encoded by unknown gene.
- H+ + 5'-Phosphoribosyl-4-carboxy-5-aminoimidazole <-> CO2 + AIR in the stroma_0. 1-(5-Phospho-D-ribosyl)-5-amino-4-imidazolecarboxylate carboxy-lyase (EC 4.1.1.21), encoded by 98347 or 98347.
- H2O + IMP <-> FAICAR in the stroma_0. IMP 1,2-hydrolase (decyclizing) (EC 2.1.2.3, 3.5.4.10), encoded by 102516.
- H2O + NAD + IMP <-> NADH + H+ + XMP in the cytosol_0. IMP:NAD+ oxidoreductase (EC 1.1.1.205), encoded by 107152.
- H2O + ATP + L-Glutamine + XMP -> PPi + AMP + L-Glutamate + 3 H+ + GMP in the cytosol_0. Xanthosine-5'-phosphate:L-glutamine amido-ligase (AMP-forming) (EC 6.3.5.2), encoded by 64504.
- ATP + H+ + GMP <-> ADP + GDP in the cytosol_0. ATP GMP phosphotransferase (EC 2.7.4.8), encoded by 86605.
- GTP + L-Aspartate + IMP -> Phosphate + GDP + 2 H+ + Adenylosuccinate in the stroma_0. IMP:L-aspartate ligase (GDP-forming) (EC 6.3.4.4), encoded by 97107.
- Adenylosuccinate <-> AMP + Fumarate in the stroma_0. N6 1 2 dicarboxyethylAMP AMP lyase fumarate forming d0 (EC 4.3.2.2), encoded by 87614.
- SAICAR <-> H+ + Fumarate + AICAR in the stroma_0. 1 5 Phosphoribosyl 5 amino 4 N succinocarboxamide imidazole AMP lyase d0 (EC 4.3.2.2), encoded by 87614.
- 10-Formyltetrahydrofolate + AICAR -> Tetrahydrofolate + FAICAR in the stroma_0. 10 Formyltetrahydrofolate 5 phosphoribosyl 5 amino 4 imidazolecarboxamide formyltransferase d0 (EC 2.1.2.3), encoded by 102516.
- ATP + dADP <-> ADP + dATP in the cytosol_0. ATP dADP phosphotransferase (EC 2.7.4.6), encoded by 98189 or 88956.
- ATP + dADP <-> ADP + dATP in the stroma_0. ATP dADP phosphotransferase d0 (EC 2.7.4.6), encoded by 98189 or 88956.
- ATP + dADP <-> ADP + dATP in the mitochondria_0. ATP dADP phosphotransferase m0 (EC 2.7.4.6), encoded by 98189 or 88956.
- ATP + dADP <-> ADP + dATP in the nucleus_0. ATP dADP phosphotransferase n0 (EC 2.7.4.6), encoded by 98189 or 88956.
- ATP + dADP <-> ADP + dATP in the peroxisome_0. ATP dADP phosphotransferase x0 (EC 2.7.4.6), encoded by 98189 or 88956.
- ATP + dGDP <-> ADP + dGTP in the cytosol_0. ATP dGDP phosphotransferase (EC 2.7.4.6), encoded by 98189 or 88956.
- ATP + dGDP <-> ADP + dGTP in the stroma_0. ATP dGDP phosphotransferase d0 (EC 2.7.4.6), encoded by 98189 or 88956.
- ATP + dGDP <-> ADP + dGTP in the mitochondria_0. ATP dGDP phosphotransferase m0 (EC 2.7.4.6), encoded by 98189 or 88956.
- ATP + dGDP <-> ADP + dGTP in the nucleus_0. ATP dGDP phosphotransferase n0 (EC 2.7.4.6), encoded by 98189 or 88956.
- ATP + dGDP <-> ADP + dGTP in the peroxisome_0. ATP dGDP phosphotransferase x0 (EC 2.7.4.6), encoded by 98189 or 88956.
- H2O + ATP + L-Glutamine + N-Formyl-GAR -> ADP + Phosphate + L-Glutamate + H+ + 5'-Phosphoribosylformylglycinamidine in the mitochondria_0. 5 Phosphoribosylformylglycinamide L glutamine amido ligase ADP forming m0 (EC 6.3.5.3), encoded by 97720 or 97720.
- ATP + L-Aspartate + 5'-Phosphoribosyl-4-carboxy-5-aminoimidazole -> ADP + Phosphate + H+ + SAICAR in the stroma_0. 1 5 Phosphoribosyl 5 amino 4 carboxyimidazole L aspartate ligase ADP forming d0 (EC 6.3.2.6), encoded by 63787.
- H2O + Guanosine <-> Guanine + beta-D-Ribofuranose in the cytosol_0. Guanosine ribohydrolase (EC 3.2.2.1), encoded by unknown gene.
- PRPP + Guanine -> PPi + H+ + GMP in the cytosol_0. GMP diphosphate 5 phospho alpha D ribosyltransferase (EC 2.4.2.22, 2.4.2.7, 2.4.2.8), encoded by 107405.
- H2O + Adenosine <-> Adenine + beta-D-Ribofuranose in the cytosol_0. N ribosyladenine ribohydrolase (EC 3.2.2.1, 3.2.2.7), encoded by unknown gene.
- PRPP + Adenine -> PPi + AMP + H+ in the cytosol_0. AMP diphosphate phospho D ribosyltransferase (EC 2.4.2.7, 2.4.2.8), encoded by 98140.
- ATP + Sulfate -> PPi + APS in the cytosol_0. sulfate adenylyltransferase (EC 2.7.7.4), encoded by unknown gene.
- ATP + APS -> ADP + 3-phosphoadenylylsulfate + H+ in the cytosol_0. ATP:adenylylsulfate 3'-phosphotransferase (EC 2.7.1.25), encoded by unknown gene.
- ATP + Sulfate -> PPi + APS in the stroma_0. sulfate adenylyltransferase d0 (EC 2.7.7.4), encoded by unknown gene.
- ATP + APS -> ADP + 3-phosphoadenylylsulfate + H+ in the stroma_0. ATP:adenylylsulfate 3'-phosphotransferase (EC 2.7.1.25), encoded by unknown gene.
- ATP + Sulfate -> PPi + APS in the nucleus_0. sulfate adenylyltransferase n0 (EC 2.7.7.4), encoded by unknown gene.

Genes: 91735, 100607, 86671, 72851, 108164, 85922, 59820, 98140, 98189, 88956, 86605, 109142, 87614, 102516, 107152, 97107, 107405, 64504, 106946, 98347, 55714, 97720, 63787

Subsystem: Purine metabolism